The Consensus Genome-Scale Metabolic Model of Yeast (hongzhonglu/digital_cell_course): Growth
Organism: Saccharomyces cerevisiae S288C
9 reactions.

1. lipid pseudoreaction - merge (r_2108)
   lipid backbone + lipid chain → lipid  (cytoplasm)
   Evidence: PMID 18687109
   Note: pseudo-reaction part of the SLIMEr formalism (PR #112); units in mg/gDWh

2. biomass pseudoreaction (r_4041)
   55.3 ATP + 55.3 H2O + lipid + protein + carbohydrate + RNA + DNA + cofactor + ion → 55.3 ADP + biomass + 55.3 H+ + 55.3 phosphate  (cytoplasm)

3. non-growth associated maintenance reaction (r_4046)
   ATP + H2O → ADP + H+ + phosphate  (cytoplasm)

4. protein pseudoreaction (r_4047)
   0.527012 Ala-tRNA(Ala) + 0.184592 Arg-tRNA(Arg) + 0.11682 Asn-tRNA(Asn) + 0.341731 Asp-tRNA(Asp) + 0.00758126 Cys-tRNA(Cys) + 0.12107 Gln-tRNA(Gln) + 0.34667 Glu-tRNA(Glu) + 0.333575 Gly-tRNA(Gly) + 0.0761572 His-tRNA(His) + 0.22135 Ile-tRNA(Ile) + 0.340467 Leu-tRNA(Leu) + 0.328751 Lys-tRNA(Lys) + 0.0582379 Met-tRNA(Met) + 0.153808 Phe-tRNA(Phe) + 0.189187 Pro-tRNA(Pro) + 0.212964 Ser-tRNA(Ser) + 0.219857 Thr-tRNA(Thr) + 0.0326224 Trp-tRNA(Trp) + 0.117165 Tyr-tRNA(Tyr) + 0.30394 Val-tRNA(Val) → 0.527012 tRNA(Ala) + 0.184592 tRNA(Arg) + 0.11682 tRNA(Asn) + 0.341731 tRNA(Asp) + 0.00758126 tRNA(Cys) + 0.12107 tRNA(Gln) + 0.34667 tRNA(Glu) + 0.333575 tRNA(Gly) + 0.0761572 tRNA(His) + 0.22135 tRNA(Ile) + 0.340467 tRNA(Leu) + 0.328751 tRNA(Lys) + 0.0582379 tRNA(Met) + 0.153808 tRNA(Phe) + 0.189187 tRNA(Pro) + 0.212964 tRNA(Ser) + 0.219857 tRNA(Thr) + 0.0326224 tRNA(Trp) + 0.117165 tRNA(Tyr) + 0.30394 tRNA(Val) + protein  (cytoplasm)

5. carbohydrate pseudoreaction (r_4048)
   0.748515 (1->3)-beta-D-glucan [cell envelope] + 0.250092 (1->6)-beta-D-glucan [cell envelope] + 0.361415 glycogen [cytoplasm] + 0.71094 mannan [cytoplasm] + 0.138276 trehalose [cytoplasm] → carbohydrate [cytoplasm]

6. RNA pseudoreaction (r_4049)
   0.0445348 AMP + 0.0432762 CMP + 0.0445348 GMP + 0.0579921 UMP → RNA  (cytoplasm)

7. DNA pseudoreaction (r_4050)
   0.0036 dAMP + 0.0024 dCMP + 0.0024 dGMP + 0.0036 dTMP → DNA  (cytoplasm)

8. cofactor pseudoreaction (r_4598)
   0.00019 CoA + 1e-05 FAD + 0.00265 NAD + 0.00015 NADH + 0.00057 NADP(+) + 0.0027 NADPH + 0.00099 riboflavin + 1.2e-06 TDP + 6.34e-05 THF + 1e-06 heme a → cofactor  (cytoplasm)
   Note: added for BiomassUpdate (PR #174)

9. ion pseudoreaction (r_4599)
   3.04e-05 iron(2+) + 0.00363 potassium + 0.00397 sodium + 0.02 sulphate + 0.00129 chloride + 0.00273 Mn(2+) + 0.000748 Zn(2+) + 0.000217 Ca(2+) + 0.00124254 Mg(2+) + 0.000659 Cu2(+) → ion  (cytoplasm)
   Note: added for BiomassUpdate (PR #174)